One subsystem of Generated by homology with MetaCyc database (JunGeng/Microbiota-D3), a genome-scale metabolic model of Bacteroides fragilis YCH46: 3 reactions and 4 genes.

- preQ1 + 16S rRNA guanine => guanine + a 7-aminomethyl-7-deazaguanine at position 34 of a tRNA containing GUN anticodon in the system. tRNA-guanine transglycosylase (EC 2.4.2.29), encoded by YP_099584.1.
- S-Adenosyl-L-methionine + a 7-aminomethyl-7-deazaguanine at position 34 of a tRNA containing GUN anticodon => adenine + L-methionine + H+ + a tRNA epoxyqueuosine in the system. tRNA preQ134 S-adenosylmethionine ribosyltransferase-isomerase (EC 2.4.99.17), encoded by YP_097341.1 or YP_101160.1.
- A(H2) + a tRNA epoxyqueuosine => an oxidized electron carrier + H2O + a queuosine34 in tRNA in the system. epoxyqueuosine reductase (EC 1.17.99.6), encoded by YP_097357.1.

Genes: YP_097357.1, YP_099584.1, YP_097341.1, YP_101160.1

Subsystem: queuosine biosynthesis